Lactobacillus amylovorus GRL1118 (Tjmoutinho/Lactobacillus): Valine, leucine and isoleucine degradation
Organism: Lactobacillus amylovorus GRL1118
4 reactions and 2 genes.
The model file names no subsystems; reactions are grouped by the subsystem or pathway that their identifiers have in BiGG, VMH, KEGG or MetaCyc, so a group may be only a fragment of its pathway.

1. L-Isoleucine:2-oxoglutarate aminotransferase (rxn01575_c), EC 2.6.1.42
   2-Oxoglutarate + L-Isoleucine <=> L-Glutamate + 3MOP  (cytosol)
   Genes: 695562_._4_._peg_._1368

2. L-Valine:2-oxoglutarate aminotransferase (rxn00903_c), EC 2.6.1.42, 2.6.1.6
   2-Oxoglutarate + L-Valine <=> L-Glutamate + 3-Methyl-2-oxobutanoate  (cytosol)
   Genes: 695562_._4_._peg_._1368

3. L-Leucine:2-oxoglutarate aminotransferase (rxn00806_c), EC 2.6.1.42, 2.6.1.6, 2.6.1.67
   2-Oxoglutarate + L-Leucine <=> L-Glutamate + 4MOP  (cytosol)
   Genes: 695562_._4_._peg_._1368

4. acetyl-CoA:propanoyl-CoA 2-C-acetyltransferase (rxn00676_c), EC 2.3.1.16, 2.3.1.9
   Acetyl-CoA + Propionyl-CoA <=> CoA + 2-Methylacetoacetyl-CoA  (cytosol)
   Genes: 695562_._4_._peg_._612

Genes: 695562_._4_._peg_._1368, 695562_._4_._peg_._612